Organism: Neisseria mucosa ATCC 25996
Category: Metabolite Pathway / Metabolic
Propagated by homology from SMP0001910

Summary:
Curcumin is metabolized by being reduced through a NADPH dependent curcumin reductase resulting in a dihydrocurcumin. This compound is then reduced again through a NADPH-dependent dihydrocurcumin reductase resulting in a tetrahydrocurcumin. It is not know yet how this compound enters E.coli

Pathway: Curcumin Degradation (SMP0465369)